One subsystem of output (mishakula-group/BioEMMA_article), a genome-scale metabolic model of an organism or community that the file does not name: 27 reactions and 2 genes.

1. (5Z)-(15S)-11alpha-hydroxy-9,15-dioxoprostanoate:NAD+ delta13-oxidoreductase, EC 1.3.1.48
   H+ + NADH + (5Z,13E)-11alpha-Hydroxy-9,15-dioxoprost-13-enoate → NAD + (5Z)-(15S)-11alpha-Hydroxy-9,15-dioxoprostanoate  (cytosol)
   Genes: GJPNBCKF_04016

2. (5Z)-(15S)-11alpha-hydroxy-9,15-dioxoprostanoate:NADP+ delta13-oxidoreductase, EC 1.3.1.48
   H+ + NADPH + (5Z,13E)-11alpha-Hydroxy-9,15-dioxoprost-13-enoate → NADP + (5Z)-(15S)-11alpha-Hydroxy-9,15-dioxoprostanoate  (cytosol)
   Genes: GJPNBCKF_04016

3. Phosphatidylcholine 2-acylhydrolase, EC 3.1.1.4
   H2O + Lecithin ⇌ H+ + Carboxylic acid + 2-Lysolecithin  (cytosol)
   Genes: GJPNBCKF_03101

4. Plasmenylethanolamine 2-acylhydrolase, EC 3.1.1.4
   H2O + Plasmenylethanolamine ⇌ H+ + Carboxylic acid + 1-Alkenylglycerophosphoethanolamine  (cytosol)
   Genes: GJPNBCKF_03101

5. Plasmanylcholine 2-acylhydrolase, EC 3.1.1.4
   H2O + 1-Radyl-2-acyl-sn-glycero-3-phosphocholine ⇌ H+ + Carboxylic acid + 1-Alkyl-sn-glycero-3-phosphocholine  (cytosol)
   Genes: GJPNBCKF_03101

6. Plasmenylcholine 2-acylhydrolase, EC 3.1.1.4
   H2O + Plasmenylcholine ⇌ H+ + Carboxylic acid + 1-Alkenylglycerophosphocholine  (cytosol)
   Genes: GJPNBCKF_03101

7. Plasmenylcholine 2-acylhydrolase, EC 3.1.1.4
   H2O + Plasmenylcholine ⇌ H+ + 1-Alkenylglycerophosphocholine + Alkanate  (cytosol)
   Genes: GJPNBCKF_03101

8. Phospholipase A2 (phosphatidate, n-C12:0) (periplasm), EC 3.1.1.4
   H2O + 1,2-didodecanoyl-sn-glycerol 3-phosphate → 2 H+ + ddca + 1-dodecanoyl-sn-glycerol 3-phosphate  (cytosol)
   Genes: GJPNBCKF_03101

9. Phospholipase A2 (phosphatidate, n-C14:0) (periplasm), EC 3.1.1.4
   H2O + 1,2-ditetradecanoyl-sn-glycerol 3-phosphate → 2 H+ + Myristic acid + 1-tetradecanoyl-sn-glycerol 3-phosphate  (cytosol)
   Genes: GJPNBCKF_03101

10. Phospholipase A2 (phosphatidate, n-C14:1) (periplasm), EC 3.1.1.4
   H2O + 1,2-ditetradec-7-enoyl-sn-glycerol 3-phosphate → H+ + 1-tetradec-7-enoyl-sn-glycerol 3-phosphate + tetradecenoate  (cytosol)
   Genes: GJPNBCKF_03101

11. Phospholipase A2 (phosphatidate, n-C16:0) (periplasm), EC 3.1.1.4
   H2O + 1,2-dihexadecanoyl-sn-glycerol 3-phosphate → H+ + Palmitate + 1-hexadecanoyl-sn-glycerol 3-phosphate  (cytosol)
   Genes: GJPNBCKF_03101

12. Phospholipase A2 (phosphatidate, n-C16:1) (periplasm), EC 3.1.1.4
   H2O + 1,2-dihexadec-9-enoyl-sn-glycerol 3-phosphate → H+ + 1-hexadec-9-enoyl-sn-glycerol 3-phosphate + hexadecenoate  (cytosol)
   Genes: GJPNBCKF_03101

13. Phospholipase A2 (phosphatidate, n-C18:0) (periplasm), EC 3.1.1.4
   H2O + 1,2-dioctadecanoyl-sn-glycerol 3-phosphate → 2 H+ + 1-octadecanoyl-sn-glycerol 3-phosphate + ocdca  (cytosol)
   Genes: GJPNBCKF_03101

14. Phospholipase A2 (phosphatidate, n-C18:1) (periplasm), EC 3.1.1.4
   H2O + 1,2-dioctadec-11-enoyl-sn-glycerol 3-phosphate → H+ + 1-octadec-11-enoyl-sn-glycerol 3-phosphate + octadecenoate  (cytosol)
   Genes: GJPNBCKF_03101

15. Phospholipase A2 (phosphatidylethanolamine, n-C12:0) (periplasm), EC 3.1.1.4
   H2O + phosphatidylethanolamine didodecanoyl → H+ + ddca + 1-Acyl-sn-glycero-3-phosphoethanolamine dodecanoyl  (cytosol)
   Genes: GJPNBCKF_03101

16. Phospholipase A2 (phosphatidylethanolamine, n-C14:0) (periplasm), EC 3.1.1.4
   H2O + phosphatidylethanolamine ditetradecanoyl → H+ + Myristic acid + 1-Acyl-sn-glycero-3-phosphoethanolamine tetradecanoyl  (cytosol)
   Genes: GJPNBCKF_03101

17. Phospholipase A2 (phosphatidylethanolamine, n-C14:1) (periplasm), EC 3.1.1.4
   H2O + phosphatidylethanolamine ditetradec-7-enoyl → H+ + tetradecenoate + 1-Acyl-sn-glycero-3-phosphoethanolamine tetradec-7-enoyl  (cytosol)
   Genes: GJPNBCKF_03101

18. Phospholipase A2 (phosphatidylethanolamine, n-C16:0) (periplasm), EC 3.1.1.4
   H2O + phosphatidylethanolamine dihexadecanoyl → H+ + Palmitate + 1-Acyl-sn-glycero-3-phosphoethanolamine hexadecanoyl  (cytosol)
   Genes: GJPNBCKF_03101

19. Phospholipase A2 (phosphatidylethanolamine, n-C16:1) (periplasm), EC 3.1.1.4
   H2O + phosphatidylethanolamine dihexadec-9enoyl → H+ + hexadecenoate + 1-Acyl-sn-glycero-3-phosphoethanolamine hexadec-9-enoyl  (cytosol)
   Genes: GJPNBCKF_03101

20. Phospholipase A2 (phosphatidylethanolamine, n-C18:1) (periplasm), EC 3.1.1.4
   H2O + phosphatidylethanolamine dioctadec-11-enoyl → H+ + octadecenoate + L-2-Lysophosphatidylethanolamine  (cytosol)
   Genes: GJPNBCKF_03101

21. Phospholipase A2 (phosphatidylglycerol, n-C12:0) (periplasm), EC 3.1.1.4
   H2O + Phosphatidylglycerol didodecanoyl → H+ + ddca + 1-Acyl-sn-glycero-3-phosphoglycerol dodecanoyl  (cytosol)
   Genes: GJPNBCKF_03101

22. Phospholipase A2 (phosphatidylglycerol, n-C14:0) (periplasm), EC 3.1.1.4
   H2O + Phosphatidylglycerol ditetradecanoyl → H+ + Myristic acid + 1-Acyl-sn-glycero-3-phosphoglycerol tetradecanoyl  (cytosol)
   Genes: GJPNBCKF_03101

23. Phospholipase A2 (phosphatidylglycerol, n-C14:1) (periplasm), EC 3.1.1.4
   H2O + Phosphatidylglycerol ditetradec-7-enoyl → H+ + tetradecenoate + 1-Acyl-sn-glycero-3-phosphoglycerol tetradec-7-enoyl  (cytosol)
   Genes: GJPNBCKF_03101

24. Phospholipase A2 (phosphatidylglycerol, n-C16:0) (periplasm), EC 3.1.1.4
   H2O + Phosphatidylglycerol dihexadecanoyl → H+ + Palmitate + 1-Acyl-sn-glycero-3-phosphoglycerol hexadecanoyl  (cytosol)
   Genes: GJPNBCKF_03101

25. Phospholipase A2 (phosphatidylglycerol, n-C16:1) (periplasm), EC 3.1.1.4
   H2O + Phosphatidylglycerol dihexadec-9-enoyl → H+ + hexadecenoate + 1-Acyl-sn-glycero-3-phosphoglycerol hexadec-9-enoyl  (cytosol)
   Genes: GJPNBCKF_03101

26. Phospholipase A2 (phosphatidylglycerol, n-C18:0) (periplasm), EC 3.1.1.4
   H2O + Phosphatidylglycerol dioctadecanoyl → H+ + ocdca + 1-Acyl-sn-glycero-3-phosphoglycerol octadecanoyl  (cytosol)
   Genes: GJPNBCKF_03101

27. Phospholipase A2 (phosphatidylglycerol, n-C18:1) (periplasm), EC 3.1.1.4
   H2O + Phosphatidylglycerol dioctadec-11-enoyl → H+ + octadecenoate + 1-Acyl-sn-glycero-3-phosphoglycerol octadec-11-enoyl  (cytosol)
   Genes: GJPNBCKF_03101

Genes: GJPNBCKF_04016, GJPNBCKF_03101

Subsystem: di-homo-gamma-linolenate metabolites biosynthesis